bin26_SPAdes_re-assembly_contigs.fa_assembly.RAST.mdl (vicru93/Community-scale-metabolic-modelling-in-AD): Fructose and mannose metabolism
Organism: an organism or community that the file does not name
5 reactions and 9 genes.
The model file names no subsystems; reactions are grouped by the subsystem or pathway that their identifiers have in BiGG, VMH, KEGG or MetaCyc, so a group may be only a fragment of its pathway.

1. ATP:D-fructose-1-phosphate 6-phosphotransferase (rxn01492_c0), EC 2.7.1.56
   ATP + D-fructose-1-phosphate → ADP + H+ + D-fructose-1,6-bisphosphate  (cytosol)
   Genes: bin26_SPAdes_re-assembly_contigs.fa_assembly.RAST.CDS.1526_mRNA and bin26_SPAdes_re-assembly_contigs.fa_assembly.RAST.CDS.1526
   Rhea 14216, 14214; KEGG R02071; MetaNetX MNXR139082, MNXR99652

2. ATP:L-rhamnulose 1-phosphotransferase (rxn02161_c0), EC 2.7.1.5
   ATP + L-Rhamnulose → ADP + H+ + L-Rhamnulose 1-phosphate  (cytosol)
   Genes: bin26_SPAdes_re-assembly_contigs.fa_assembly.RAST.CDS.3295_mRNA and bin26_SPAdes_re-assembly_contigs.fa_assembly.RAST.CDS.3295
   Rhea 20120; KEGG R03014; MetaNetX MNXR104039

3. D-Fructose 1-phosphate D-glyceraldehyde-3-phosphate-lyase (rxn01870_c0), EC 4.1.2.13
   D-fructose-1-phosphate ⇌ Glycerone-phosphate + D-Glyceraldehyde  (cytosol)
   Genes: bin26_SPAdes_re-assembly_contigs.fa_assembly.RAST.CDS.2249 and bin26_SPAdes_re-assembly_contigs.fa_assembly.RAST.CDS.2249_mRNA
   Rhea 30854, 30852; KEGG R02568; MetaNetX MNXR99460, MNXR140842

4. L-fucose aldose-ketose-isomerase (rxn02263_c0), EC 5.3.1.25, 5.3.1.3
   L-Fucose ⇌ L-Fuculose  (cytosol)
   Genes: bin26_SPAdes_re-assembly_contigs.fa_assembly.RAST.CDS.1281
   KEGG R03163; MetaNetX MNXR107994

5. D-Mannose 6-phosphate 1,6-phosphomutase (rxn01329_c0), EC 5.4.2.8
   D-mannose-6-phosphate ⇌ D-Mannose1-phosphate  (cytosol)
   Genes: bin26_SPAdes_re-assembly_contigs.fa_assembly.RAST.CDS.2064 and bin26_SPAdes_re-assembly_contigs.fa_assembly.RAST.CDS.2529
   Rhea 11143; KEGG R01818; MetaNetX MNXR138640, MNXR101729

Genes: bin26_SPAdes_re-assembly_contigs.fa_assembly.RAST.CDS.1526_mRNA, bin26_SPAdes_re-assembly_contigs.fa_assembly.RAST.CDS.1526, bin26_SPAdes_re-assembly_contigs.fa_assembly.RAST.CDS.3295_mRNA, bin26_SPAdes_re-assembly_contigs.fa_assembly.RAST.CDS.3295, bin26_SPAdes_re-assembly_contigs.fa_assembly.RAST.CDS.2249, bin26_SPAdes_re-assembly_contigs.fa_assembly.RAST.CDS.2249_mRNA, bin26_SPAdes_re-assembly_contigs.fa_assembly.RAST.CDS.1281, bin26_SPAdes_re-assembly_contigs.fa_assembly.RAST.CDS.2064, bin26_SPAdes_re-assembly_contigs.fa_assembly.RAST.CDS.2529